One subsystem of Path2Models BMID000000142326, a genome-scale metabolic model of Natronococcus occultus SP4: 65 reactions and 73 genes.
The model assigns no subsystems; reactions are grouped by the KEGG pathway of their KEGG reaction, so a group may be only a fragment of its pathway. Arrows are two-way because the pipeline did not curate directions.

reaction | equation | compartment | EC | gene rule | PMID
ATP:pyruvate 2-O-phosphotransferase | pyruvate + ATP ⇌ H(+) + ADP + phosphoenolpyruvate | intracellular | 2.7.1.40 | pyk or ndk or ppsA or NATOC_RS19660 | -
GTP:pyruvate 2-O-phosphotransferase | H(+) + pyruvate + GTP ⇌ H(+) + GDP(2-) + phosphoenolpyruvate | intracellular | 2.7.1.40 | pyk or ndk | -
2'-Deoxyguanosine 5'-diphosphate:oxidized-thioredoxin 2'-oxidoreductase | thioredoxin + GDP(2-) ⇌ thioredoxin disulfide + H2O + dGDP | intracellular | 1.17.4.1 | NATOC_RS18140 | -
ATP:dGDP phosphotransferase | H(+) + ATP + dGDP ⇌ dGTP(3-) + ADP | intracellular | 2.7.4.6 | ndk or pyk | -
Deoxyguanosine 5'-triphosphate:DNA deoxynucleotidyltransferase (DNA-directed) | diphosphate(3-) + DNA ⇌ dGTP(3-) + DNA | intracellular | 2.7.7.7 | NATOC_RS00015 or NATOC_RS04005 or priL or NATOC_RS19120 | -
2'-Deoxyguanosine 5'-triphosphate diphosphohydrolase | H2O + dGTP(3-) ⇌ H(+) + diphosphate(3-) + dGMP(2-) | intracellular | 3.5.4.25, 3.6.1.-, 3.6.1.19, 3.6.1.23, 3.6.1.55, 3.6.1.56 | NATOC_RS10335 | -
2'-Deoxyguanosine 5'-monophosphate phosphohydrolase | H2O + dGMP(2-) ⇌ 2'-deoxyguanosine + phosphate | intracellular | 3.1.3.2, 3.1.3.31, 3.1.3.5, 3.1.3.6, 3.6.1.11 | surE | -
ATP:deoxyguanosine 5'-phosphotransferase | H(+) + dGMP(2-) + ADP ⇌ ATP + 2'-deoxyguanosine | intracellular | 2.7.1.113, 2.7.1.74 | surE | -
5-phosphoribosylamine:diphosphate phospho-alpha-D-ribosyltransferase (glutamate-amidating) | H2O + L-glutamine zwitterion + 5-phosphoribosyl diphosphate ⇌ diphosphate(3-) + 5-phosphonato-D-ribosylaminium(1-) + L-glutamate | intracellular | 2.4.2.14 | purF | -
Xanthosine-5'-phosphate:L-glutamine amido-ligase (AMP-forming) | H2O + 5'-xanthylate(2-) + ATP + L-glutamine zwitterion ⇌ 2 H(+) + diphosphate(3-) + GMP(3-) + AMP + L-glutamate | intracellular | 6.3.4.1, 6.3.5.2 | NATOC_RS00115 or guaA or NATOC_RS03965 or NATOC_RS06900 or NATOC_RS18915 | -
5'-Phosphoribosylformylglycinamide:L-glutamine amido-ligase (ADP-forming) | H2O + ATP + L-glutamine zwitterion + N(2)-formyl-N(1)-(5-phospho-D-ribosyl)glycinamide(2-) ⇌ H(+) + 2-(Formamido)-N1-(5-prime-phosphoribosyl)acetamidine + ADP + L-glutamate + phosphate | intracellular | 6.3.5.3 | purS or purQ or purL | -
2-(Formamido)-N1-(5-phosphoribosyl)acetamidine cyclo-ligase (ADP-forming) | H(+) + ATP + 2-(Formamido)-N1-(5-prime-phosphoribosyl)acetamidine ⇌ H(+) + 5-amino-1-(5-phosphonato-D-ribosyl)imidazol-3-ium + ADP + phosphate | intracellular | 6.3.3.1 | purM | -
5-amino-1-(5-phospho-D-ribosyl)imidazole:carbon-dioxide ligase (ADP-forming) | 2 H(+) + 5-carboxylatoamino-1-(5-O-phosphonato-D-ribosyl)imidazole(3-) + ADP + phosphate ⇌ ATP + 5-amino-1-(5-phosphonato-D-ribosyl)imidazol-3-ium + bicarbonate | intracellular | 6.3.4.18 | NATOC_RS04800 | -
Xanthosine-5'-phosphate:ammonia ligase (AMP-forming) | 2 H(+) + diphosphate(3-) + GMP(3-) + AMP ⇌ NH4(+) + 5'-xanthylate(2-) + ATP | intracellular | 6.3.4.1, 6.3.5.2 | NATOC_RS00115 or guaA or NATOC_RS03965 or NATOC_RS06900 or NATOC_RS18915 | -
Urea amidohydrolase | 2 H(+) + urea + H2O ⇌ CO(2) + 2 NH4(+) | intracellular | 3.5.1.5 | NATOC_RS07070 or ureC or NATOC_RS07080 | -
2-oxo-4-hydroxy-4-carboxy-5-ureidoimidazoline decarboxylase | H(+) + 5-hydroxy-2-oxo-4-ureido-2,5-dihydro-1H-imidazole-5-carboxylate ⇌ CO(2) + Allantoin | intracellular | 4.1.1.-, 4.1.1.n1 | uraD | -
Allantoin amidohydrolase | H2O + Allantoin ⇌ H(+) + allantoate | intracellular | 3.5.2.5 | NATOC_RS15325 | -
IMP:NAD+ oxidoreductase | H(+) + NADH(2-) + 5'-xanthylate(2-) ⇌ IMP(2-) + H2O + NAD(+) | intracellular | 1.1.1.205 | NATOC_RS04870 or guaB | -
IMP 1,2-hydrolase (decyclizing) | IMP(2-) + H2O ⇌ 5-formamido-1-(5-phospho-D-ribosyl)imidazole-4-carboxamide(2-) | intracellular | 2.1.2.3, 3.5.4.10 | NATOC_RS19320 or purH | -
10-Formyltetrahydrofolate:5'-phosphoribosyl-5-amino-4-imidazolecarboxamide formyltransferase | 10-formyltetrahydrofolate(2-) + 5-amino-1-(5-phospho-D-ribosyl)imidazole-4-carboxamide(2-) ⇌ 5-formamido-1-(5-phospho-D-ribosyl)imidazole-4-carboxamide(2-) + (6S)-5,6,7,8-tetrahydrofolate | intracellular | 2.1.2.3 | purH or NATOC_RS06785 | -
5-formaminoimidazole-4-carboxamide-1-beta-D-ribofuranosyl 5'-monophosphate synthetase | ATP + 5-amino-1-(5-phospho-D-ribosyl)imidazole-4-carboxamide(2-) + formate ⇌ 5-formamido-1-(5-phospho-D-ribosyl)imidazole-4-carboxamide(2-) + ADP + phosphate | intracellular | 6.3.4.- | purH | -
10-Formyltetrahydrofolate:5'-phosphoribosylglycinamide formyltransferase | H(+) + N(2)-formyl-N(1)-(5-phospho-D-ribosyl)glycinamide(2-) + (6S)-5,6,7,8-tetrahydrofolate ⇌ 10-formyltetrahydrofolate(2-) + N(1)-(5-phospho-D-ribosyl)glycinamide(1-) | intracellular | 2.1.2.2 | purH or NATOC_RS06785 | -
5-Phospho-D-ribosylamine:glycine ligase (ADP-forming) | H(+) + N(1)-(5-phospho-D-ribosyl)glycinamide(1-) + ADP + phosphate ⇌ glycine + ATP + 5-phosphonato-D-ribosylaminium(1-) | intracellular | 6.3.4.13 | purD | -
IMP:L-aspartate ligase (GDP-forming) | H(+) + IMP(2-) + L-aspartate(1-) + GTP ⇌ 2 H(+) + GDP(2-) + N(6)-(1,2-dicarboxylatoethyl)-AMP(4-) + phosphate | intracellular | 6.3.4.4 | NATOC_RS04995 | -
N6-(1,2-dicarboxyethyl)AMP AMP-lyase (fumarate-forming) | AMP + fumarate(2-) ⇌ N(6)-(1,2-dicarboxylatoethyl)-AMP(4-) | intracellular | 4.3.2.2 | purB | -
ATP:GDP phosphotransferase | H(+) + GTP + ADP ⇌ ATP + GDP(2-) | intracellular | 2.7.4.6, 2.7.4.8 | ndk or pyk | -
Inosine 5'-monophosphate phosphohydrolase | inosine + phosphate ⇌ IMP(2-) + H2O | intracellular | 3.1.3.1, 3.1.3.31, 3.1.3.5 | surE | -
Inosine 5'-triphosphate pyrophosphohydrolase | H2O + ITP(3-) ⇌ H(+) + diphosphate(3-) + IMP(2-) | intracellular | 3.6.1.-, 3.6.1.19, 3.6.1.8 | NATOC_RS10335 | -
ATP diphosphate-lyase (cyclizing; 3',5'-cyclic-AMP-forming) | ATP ⇌ diphosphate(3-) + 3',5'-cyclic AMP(1-) | intracellular | 4.6.1.1 | cyaB | -
ATP:polynucleotide adenylyltransferase | ATP + A 3'-phosphopolynucleotide ⇌ diphosphate(3-) + A 3'-phosphopolynucleotide | intracellular | 2.7.7.19, 2.7.7.48, 2.7.7.6 | NATOC_RS00955 or NATOC_RS00960 or rpoB or NATOC_RS00970 or rpoA2 or NATOC_RS02440 or NATOC_RS08070 or NATOC_RS08625 or NATOC_RS08630 or NATOC_RS08655 or NATOC_RS11275 or spt4 or NATOC_RS12425 or NATOC_RS03435 or NATOC_RS18025 | -
GTP:RNA guanylyltransferase (DNA-directed) | A 3'-phosphopolynucleotide + GTP ⇌ diphosphate(3-) + A 3'-phosphopolynucleotide | intracellular | 2.7.7.48, 2.7.7.6 | NATOC_RS00955 or NATOC_RS00960 or rpoB or NATOC_RS00970 or rpoA2 or NATOC_RS02440 or NATOC_RS08070 or NATOC_RS08625 or NATOC_RS08630 or NATOC_RS08655 or NATOC_RS11275 or spt4 or NATOC_RS12425 or NATOC_RS03435 or NATOC_RS18025 | -
Deoxyadenosine 5'-triphosphate:DNA deoxynucleotidyltransferase (DNA-directed) | diphosphate(3-) + DNA ⇌ dATP + DNA | intracellular | 2.7.7.7 | NATOC_RS00015 or NATOC_RS04005 or priL or NATOC_RS19120 | -
ATP:dADP phosphotransferase | ATP + dADP ⇌ dATP + ADP | intracellular | 2.7.4.6 | ndk or pyk | -
dATP:pyruvate 2-O-phosphotransferase | pyruvate + dATP ⇌ H(+) + dADP + phosphoenolpyruvate | intracellular | 2.7.1.40 | pyk or ndk | -
2'-Deoxyadenosine 5'-diphosphate:oxidized-thioredoxin 2'-oxidoreductase | thioredoxin + ADP ⇌ thioredoxin disulfide + H2O + dADP | intracellular | 1.17.4.1 | NATOC_RS18140 | -
ATP:dAMP phosphotransferase | dADP + ADP ⇌ ATP + dAMP | intracellular | 2.7.4.11, 2.7.4.3 | NATOC_RS16475 | -
2'-Deoxyadenosine 5'-monophosphate phosphohydrolase | H2O + dAMP ⇌ 2'-deoxyadenosine + phosphate | intracellular | 3.1.3.5 | surE | -
ATP:deoxyadenosine 5'-phosphotransferase | H(+) + dAMP + ADP ⇌ ATP + 2'-deoxyadenosine | intracellular | 2.7.1.74, 2.7.1.76 | surE | -
dGTP:pyruvate 2-O-phosphotransferase | pyruvate + dGTP(3-) ⇌ H(+) + dGDP + phosphoenolpyruvate | intracellular | 2.7.1.40 | pyk or ndk | -
AMP:diphosphate phospho-D-ribosyltransferase | adenine + 5-phosphoribosyl diphosphate ⇌ diphosphate(3-) + AMP | intracellular | 2.4.2.7, 2.4.2.8 | hpt or hpt or NATOC_RS08885 or hpt | -
GTP diphosphohydrolase (diphosphate-forming) | H2O + GTP ⇌ H(+) + diphosphate(3-) + GMP(3-) | intracellular | 3.5.4.25, 3.6.1.19, 3.6.1.55, 3.6.1.8, 3.6.1.9 | NATOC_RS10335 | -
Guanosine 5'-monophosphate phosphohydrolase | guanosine + phosphate ⇌ GMP(3-) + H2O | intracellular | 3.1.3.1, 3.1.3.2, 3.1.3.25, 3.1.3.31, 3.1.3.5, 3.1.3.6, 3.6.1.11 | surE | -
GMP:diphosphate 5-phospho-alpha-D-ribosyltransferase | guanine + 5-phosphoribosyl diphosphate ⇌ diphosphate(3-) + GMP(3-) | intracellular | 2.4.2.22, 2.4.2.7, 2.4.2.8 | hpt or hpt or NATOC_RS08885 or hpt | -
XTP pyrophosphohydrolase | H(+) + diphosphate(3-) + 5'-xanthylate(2-) ⇌ XTP(3-) + H2O | intracellular | 3.6.1.-, 3.6.1.19 | NATOC_RS10335 | -
2'-Deoxyinosine-5'-triphosphate pyrophosphohydrolase | dITP + H2O ⇌ H(+) + diphosphate(3-) + dIMP | intracellular | 3.6.1.-, 3.6.1.19 | NATOC_RS10335 | -
GTP diphosphate-lyase (cyclizing; 3',5'-cyclic-GMP-forming) | diphosphate(3-) + 3',5'-cyclic GMP(1-) ⇌ GTP | intracellular | 4.6.1.1, 4.6.1.2 | cyaB | -
1-(5'-Phosphoribosyl)-5-amino-4-imidazolecarboxamide:pyrophosphate phosphoribosyltransferase | 5-phosphoribosyl diphosphate + 5-amino-4-imidazolecarboxyamide ⇌ diphosphate(3-) + 5-amino-1-(5-phospho-D-ribosyl)imidazole-4-carboxamide(2-) | intracellular | 2.4.2.7 | hpt or hpt or NATOC_RS08885 or hpt | -
1-(5'-Phosphoribosyl)-5-amino-4-(N-succinocarboxamide)-imidazole AMP-lyase | (2S)-2-[5-amino-1-(5-O-phosphonato-beta-D-ribosyl)imidazole-4-carboxamido]succinate ⇌ 5-amino-1-(5-phospho-D-ribosyl)imidazole-4-carboxamide(2-) + fumarate(2-) | intracellular | 4.3.2.2 | purB | -
urate,NADH:oxygen oxidoreductase (5-hydroxyisourate forming) | H(+) + NADH(2-) + dioxygen + 7,9-dihydro-1H-purine-2,6,8(3H)-trione ⇌ 5-hydroxyisouric acid + H2O + NAD(+) | intracellular | 1.14.13.113 | pucL | -
Urate:oxygen oxidoreductase | H2O + dioxygen + 7,9-dihydro-1H-purine-2,6,8(3H)-trione ⇌ 5-hydroxyisouric acid + hydrogen peroxide | intracellular | 1.7.3.3 | pucL | -
5-hydroxyisourate amidohydrolase | H(+) + 5-hydroxy-2-oxo-4-ureido-2,5-dihydro-1H-imidazole-5-carboxylate ⇌ 5-hydroxyisouric acid + H2O | intracellular | 3.5.2.17 | uraH | -
Xanthosine 5'-phosphate phosphohydrolase | H2O + 5'-xanthylate(2-) ⇌ xanthosine + phosphate | intracellular | 3.1.3.5 | surE | -
ATP:D-ribose-5-phosphate diphosphotransferase | H(+) + AMP + 5-phosphoribosyl diphosphate ⇌ ATP + D-ribose 5-phosphate | intracellular | 2.7.6.1 | NATOC_RS00340 | -
D-Ribose 1,5-phosphomutase | alpha-D-ribose 1-phosphate(2-) ⇌ D-ribose 5-phosphate | intracellular | 5.4.2.2, 5.4.2.7 | glmM | -
ADP-ribose ribophosphohydrolase | H2O + ADP-D-ribose ⇌ 2 H(+) + AMP + D-ribose 5-phosphate | intracellular | 3.6.1.-, 3.6.1.13, 3.6.1.21, 3.6.1.53 | NATOC_RS03920 or NATOC_RS11940 | -
1-(5-Phosphoribosyl)-5-amino-4-carboxyimidazole:L-aspartate ligase (ADP-forming) | H(+) + (2S)-2-[5-amino-1-(5-O-phosphonato-beta-D-ribosyl)imidazole-4-carboxamido]succinate + ADP + phosphate ⇌ ATP + L-aspartate(1-) + 5-amino-1-(5-phosphonato-D-ribosyl)imidazole-4-carboxylate | intracellular | 6.3.2.6 | NATOC_RS02230 | -
5-carboxyamino-1-(5-phospho-D-ribosyl)imidazole carboxymutase | 5-amino-1-(5-phosphonato-D-ribosyl)imidazole-4-carboxylate ⇌ 5-carboxylatoamino-1-(5-O-phosphonato-D-ribosyl)imidazole(3-) | intracellular | 5.4.99.18 | NATOC_RS04805 | -
ATP:ADP phosphatransferase | ATP + ADP ⇌ ATP + ADP | intracellular | 2.4.2.12, 2.7.4.6, 3.6.4.10 | ndk or pyk | -
ATP:AMP phosphotransferase | AMP + ATP ⇌ 2 ADP | intracellular | 2.7.4.3 | NATOC_RS16475 | -
ATP:IDP phosphotransferase | H(+) + ATP + IDP ⇌ ITP(3-) + ADP | intracellular | 2.7.4.6 | ndk | -
ATP:adenylylsulfate 3'-phosphotransferase | H(+) + 3'-phosphoadenosine-5'-phosphosulfate + ADP ⇌ adenosine 5'-phosphosulfate + ATP | intracellular | 2.7.1.25 | NATOC_RS02015 | -
ATP:dIDP phosphotransferase | dIDP + ATP ⇌ dITP + ADP | intracellular | 2.7.4.6 | ndk | -
ATP phosphohydrolase | H2O + ATP ⇌ H(+) + ADP + phosphate | intracellular | 3.6.3.6 | NATOC_RS09085 or ahaH or NATOC_RS11725 or NATOC_RS11730 or NATOC_RS11735 or NATOC_RS11740 or NATOC_RS11745 or NATOC_RS11750 or NATOC_RS11755 or NATOC_RS11765 | -
ATP:adenosine 5'-phosphotransferase | H(+) + AMP + ADP ⇌ adenosine + ATP | intracellular | 2.7.1.20, 2.7.1.74 | surE | -
Adenosine 5'-monophosphate phosphohydrolase | adenosine + phosphate ⇌ AMP + H2O | intracellular | 3.1.3.1, 3.1.3.2, 3.1.3.31, 3.1.3.5, 3.1.3.6, 3.6.1.11, 3.6.1.5, 3.6.1.9 | surE | -

Subsystem: Purine metabolism